Styrene degradation in Methanoculleus marisnigri (strain ATCC 35101 / DSM 1498 / JR1)
Subsystem of Path2Models BMID000000141782, a genome-scale metabolic model of Methanoculleus marisnigri (strain ATCC 35101 / DSM 1498 / JR1). It holds 1 reaction and 1 gene.
The model assigns no subsystems; reactions are grouped by the KEGG pathway of their KEGG reaction, so a group may be only a fragment of its pathway. Arrows are two-way because the pipeline did not curate directions.

1. R05551, EC 3.5.1.4, 3.5.1.49
   H2O + acrylamide ⇌ acrylate + NH4(+)  (intracellular)
   Genes: MetaCyc_GH7L_787_MONOMER
   KEGG R05551